Transport, periplasmatic in Escherichia coli MP021561 2 (part 5 of 6)
Subsystem of AGORA2 Escherichia coli MP021561 2, a genome-scale metabolic model of Escherichia coli MP021561 2, version 2.01. It holds 1159 reactions.

774. D-Mannitol diffusion extracellular to periplasm (MNLtex)
   D-Mannitol [extracellular space] <=> D-Mannitol [periplasm]

775. mannitol transport via PEP:Pyr PTS, periplasmatic (MNLptspp)
   D-Mannitol [periplasm] + Phosphoenolpyruvate [cytosol] => D-Mannitol 1-phosphate [cytosol] + Pyruvate [cytosol]

776. 3-(n-Morpholino)Propanesulfonic Acid diffusion extracellular to periplasm (MOPStex)
   3-(n-Morpholino)Propanesulfonic Acid [extracellular space] <=> 3-(n-Morpholino)Propanesulfonic Acid [periplasm]

777. MOPS transport via ABC system, periplasmatic (MOPSabcpp)
   ATP [cytosol] + H2O [cytosol] + 3-(n-Morpholino)Propanesulfonic Acid [periplasm] => ADP [cytosol] + H+ [cytosol] + 3-(n-Morpholino)Propanesulfonic Acid [cytosol] + phosphate [cytosol]

778. Menaquinone 7 secretion, periplasmatic (MQN7tepp)
   Menaquinone 7 [cytosol] => Menaquinone 7 [periplasm]

779. Menaquinone 7 diffusion extracellular to periplasm (MQN7tex)
   Menaquinone 7 [extracellular space] <=> Menaquinone 7 [periplasm]

780. Morphine 3-Glucuronide diffusion extracellular to periplasm (MRPHN_3GLCtex)
   Morphine 3-Glucuronide [extracellular space] <=> Morphine 3-Glucuronide [periplasm]

781. Glucuronate transport in via proton symport Morphine 3-Glucuronide, periplasmatic (MRPHN_3GLCt2pp)
   H+ [periplasm] + Morphine 3-Glucuronide [periplasm] => H+ [cytosol] + Morphine 3-Glucuronide [cytosol]

782. Morphine 6-Glucuronide diffusion extracellular to periplasm (MRPHN_6GLCtex)
   Morphine 6-Glucuronide [extracellular space] <=> Morphine 6-Glucuronide [periplasm]

783. Glucuronate transport in via proton symport Morphine 6-Glucuronide, periplasmatic (MRPHN_6GLCt2pp)
   H+ [periplasm] + Morphine 6-Glucuronide [periplasm] => H+ [cytosol] + Morphine 6-Glucuronide [cytosol]

784. beta-glucuronidase reaction product export Morphine, periplasmatic (MRPHNtepp)
   Morphine [cytosol] => Morphine [periplasm]

785. Morphine diffusion extracellular to periplasm (MRPHNtex)
   Morphine [extracellular space] <=> Morphine [periplasm]

786. methanesulfonate diffusion extracellular to periplasm (MSO3tex)
   methanesulfonate [extracellular space] <=> methanesulfonate [periplasm]

787. methanesulfonate transport via ABC system (periplasm), periplasmatic (MSO3abcpp)
   ATP [cytosol] + H2O [cytosol] + methanesulfonate [periplasm] => ADP [cytosol] + H+ [cytosol] + methanesulfonate [cytosol] + phosphate [cytosol]

788. Transport of Thf, Extracellular , periplasmatic (MTHFTepp)
   5-Methyltetrahydrofolate [cytosol] => 5-Methyltetrahydrofolate [periplasm]

789. Metronidazole Beta-D-Glucuronide diffusion extracellular to periplasm (MTZ_GLCtex)
   Metronidazole Beta-D-Glucuronide [extracellular space] <=> Metronidazole Beta-D-Glucuronide [periplasm]

790. Glucuronate transport in via proton symport Metronidazole Beta-D-Glucuronide, periplasmatic (MTZ_GLCt2pp)
   H+ [periplasm] + Metronidazole Beta-D-Glucuronide [periplasm] => H+ [cytosol] + Metronidazole Beta-D-Glucuronide [cytosol]

791. beta-glucuronidase reaction product export Metronidazole, periplasmatic (MTZtepp)
   Metronidazole [cytosol] => Metronidazole [periplasm]

792. Metronidazole diffusion extracellular to periplasm (MTZtex)
   Metronidazole [extracellular space] <=> Metronidazole [periplasm]

793. Sodium diffusion extracellular to periplasm (NA1tex)
   Sodium [extracellular space] <=> Sodium [periplasm]

794. Nicotinic acid transport by proton symport reversible, periplasmatic (NACt2rpp)
   H+ [cytosol] + Nicotinate [cytosol] <=> H+ [periplasm] + Nicotinate [periplasm]

795. Nicotinate diffusion extracellular to periplasm (NACtex)
   Nicotinate [extracellular space] <=> Nicotinate [periplasm]

796. Sodium Proton Antiporter (H:Na Is 1:1), periplasmatic (NAt3_1pp)
   H+ [periplasm] + Sodium [cytosol] <=> H+ [cytosol] + Sodium [periplasm]

797. Nicotinamide transport by proton symport reversible, periplasmatic (NCAMt2rpp)
   H+ [cytosol] + Nicotinamide [cytosol] <=> H+ [periplasm] + Nicotinamide [periplasm]

798. Nicotinamide diffusion extracellular to periplasm (NCAMtex)
   Nicotinamide [extracellular space] <=> Nicotinamide [periplasm]

799. Nitrosochloramphenicol diffusion extracellular to periplasm (NCHLPHNCLtex)
   Nitrosochloramphenicol [extracellular space] <=> Nitrosochloramphenicol [periplasm]

800. Transport of Ammonium ion, periplasmatic (NH4tbpp)
   Ammonium [periplasm] <=> Ammonium [cytosol]

801. Ammonium diffusion extracellular to periplasm (NH4tex)
   Ammonium [extracellular space] <=> Ammonium [periplasm]

802. NMN diffusion extracellular to periplasm (NMNtex)
   NMN [extracellular space] <=> NMN [periplasm]

803. NMN permease, periplasmatic (NMNPpp)
   NMN [periplasm] => NMN [cytosol]

804. Nitrite diffusion extracellular to periplasm (NO2tex)
   Nitrite [extracellular space] <=> Nitrite [periplasm]

805. nitrite transport in via proton symport, irreversible, periplasmatic (NO2t2pp)
   H+ [periplasm] + Nitrite [periplasm] => H+ [cytosol] + Nitrite [cytosol]

806. nitrate transport in via nitrite antiport, periplasmatic (NO3t7pp)
   Nitrite [cytosol] + Nitrate [periplasm] => Nitrite [periplasm] + Nitrate [cytosol]

807. Nitrate diffusion extracellular to periplasm (NO3tex)
   Nitrate [extracellular space] <=> Nitrate [periplasm]

808. nitrate transport via ABC system, periplasmatic (NO3abcpp), EC 3.6.3.26
   ATP [cytosol] + H2O [cytosol] + Nitrate [periplasm] => ADP [cytosol] + H+ [cytosol] + Nitrate [cytosol] + phosphate [cytosol]

809. Nisoldipine (M5) Glucuronide diffusion extracellular to periplasm (NSLDP_M5_GLCtex)
   Nisoldipine (M5) Glucuronide [extracellular space] <=> Nisoldipine (M5) Glucuronide [periplasm]

810. Glucuronate transport in via proton symport Nisoldipine (M5) Glucuronide, periplasmatic (NSLDP_M5_GLCt2pp)
   H+ [periplasm] + Nisoldipine (M5) Glucuronide [periplasm] => H+ [cytosol] + Nisoldipine (M5) Glucuronide [cytosol]

811. beta-glucuronidase reaction product export Nisoldipine (M5), periplasmatic (NSLDP_M5tepp)
   Nisoldipine (M5) [cytosol] => Nisoldipine (M5) [periplasm]

812. Nisoldipine (M5) diffusion extracellular to periplasm (NSLDP_M5tex)
   Nisoldipine (M5) [extracellular space] <=> Nisoldipine (M5) [periplasm]

813. Norverapamil Glucuronide diffusion extracellular to periplasm (NVERP_GLCtex)
   Norverapamil Glucuronide [extracellular space] <=> Norverapamil Glucuronide [periplasm]

814. Glucuronate transport in via proton symport Norverapamil Glucuronide, periplasmatic (NVERP_GLCt2pp)
   H+ [periplasm] + Norverapamil Glucuronide [periplasm] => H+ [cytosol] + Norverapamil Glucuronide [cytosol]

815. Norverapamil diffusion extracellular to periplasm (NVERPtex)
   Norverapamil [extracellular space] <=> Norverapamil [periplasm]

816. Nitrazepam, Benzalin, Neozepam diffusion extracellular to periplasm (NZPtex)
   Nitrazepam, Benzalin, Neozepam [extracellular space] <=> Nitrazepam, Benzalin, Neozepam [periplasm]

817. N-Hydroxylated Phenacetin Glucuronide diffusion extracellular to periplasm (N_OH_PHTN_GLCtex)
   N-Hydroxylated Phenacetin Glucuronide [extracellular space] <=> N-Hydroxylated Phenacetin Glucuronide [periplasm]

818. Glucuronate transport in via proton symport N-Hydroxylated Phenacetin Glucuronide, periplasmatic (N_OH_PHTN_GLCt2pp)
   N-Hydroxylated Phenacetin Glucuronide [periplasm] + H+ [periplasm] => N-Hydroxylated Phenacetin Glucuronide [cytosol] + H+ [cytosol]

819. beta-glucuronidase reaction product export N-Hydroxylated Phenacetin, periplasmatic (N_OH_PHTNtepp)
   N-Hydroxylated Phenacetin [cytosol] => N-Hydroxylated Phenacetin [periplasm]

820. N-Hydroxylated Phenacetin diffusion extracellular to periplasm (N_OH_PHTNtex)
   N-Hydroxylated Phenacetin [extracellular space] <=> N-Hydroxylated Phenacetin [periplasm]

821. O2 transport in via diffusion, periplasmatic (O2t5ipp)
   O2 [periplasm] => O2 [cytosol]

822. O2 diffusion extracellular to periplasm (O2tex)
   O2 [extracellular space] <=> O2 [periplasm]

823. octadecanoate (n-C18:0) diffusion extracellular to periplasm (OCDCAtex)
   octadecanoate (n-C18:0) [extracellular space] <=> octadecanoate (n-C18:0) [periplasm]

824. Octadecanoate transport via proton symport, periplasmatic (OCDCAt2pp)
   H+ [periplasm] + octadecanoate (n-C18:0) [periplasm] => H+ [cytosol] + octadecanoate (n-C18:0) [cytosol]

825. O-Desmethylepigalantamine Glucuronide diffusion extracellular to periplasm (ODSM_EGLTMN_GLCtex)
   O-Desmethylepigalantamine Glucuronide [extracellular space] <=> O-Desmethylepigalantamine Glucuronide [periplasm]

826. Glucuronate transport in via proton symport O-Desmethylepigalantamine Glucuronide, periplasmatic (ODSM_EGLTMN_GLCt2pp)
   H+ [periplasm] + O-Desmethylepigalantamine Glucuronide [periplasm] => H+ [cytosol] + O-Desmethylepigalantamine Glucuronide [cytosol]

827. beta-glucuronidase reaction product export O-Desmethylepigalantamine, periplasmatic (ODSM_EGLTMNtepp)
   O-Desmethylepigalantamine [cytosol] => O-Desmethylepigalantamine [periplasm]

828. O-Desmethylepigalantamine diffusion extracellular to periplasm (ODSM_EGLTMNtex)
   O-Desmethylepigalantamine [extracellular space] <=> O-Desmethylepigalantamine [periplasm]

829. O-Desmethylgalantamine Glucuronide diffusion extracellular to periplasm (ODSM_GLTMN_GLCtex)
   O-Desmethylgalantamine Glucuronide [extracellular space] <=> O-Desmethylgalantamine Glucuronide [periplasm]

830. Glucuronate transport in via proton symport O-Desmethylgalantamine Glucuronide, periplasmatic (ODSM_GLTMN_GLCt2pp)
   H+ [periplasm] + O-Desmethylgalantamine Glucuronide [periplasm] => H+ [cytosol] + O-Desmethylgalantamine Glucuronide [cytosol]

831. beta-glucuronidase reaction product export O-Desmethylgalantamine, periplasmatic (ODSM_GLTMNtepp)
   O-Desmethylgalantamine [cytosol] => O-Desmethylgalantamine [periplasm]

832. O-Desmethylgalantamine diffusion extracellular to periplasm (ODSM_GLTMNtex)
   O-Desmethylgalantamine [extracellular space] <=> O-Desmethylgalantamine [periplasm]

833. Etravarine Monohydroxylated Glucuronide (M7) diffusion extracellular to periplasm (OH_ETR_GLCtex)
   Etravarine Monohydroxylated Glucuronide (M7) [extracellular space] <=> Etravarine Monohydroxylated Glucuronide (M7) [periplasm]

834. Glucuronate transport in via proton symport Etravarine Monohydroxylated Glucuronide (M7), periplasmatic (OH_ETR_GLCt2pp)
   H+ [periplasm] + Etravarine Monohydroxylated Glucuronide (M7) [periplasm] => H+ [cytosol] + Etravarine Monohydroxylated Glucuronide (M7) [cytosol]

835. beta-glucuronidase reaction product export Etravarine Monohydroxylated (M1  M2  M3), periplasmatic (OH_ETRtepp)
   Etravarine Monohydroxylated (M1, M2, M3) [cytosol] => Etravarine Monohydroxylated (M1, M2, M3) [periplasm]

836. Etravarine Monohydroxylated (M1, M2, M3) diffusion extracellular to periplasm (OH_ETRtex)
   Etravarine Monohydroxylated (M1, M2, M3) [extracellular space] <=> Etravarine Monohydroxylated (M1, M2, M3) [periplasm]

837. Phenobarbital O-Glucuronide diffusion extracellular to periplasm (OH_PBL_GLCtex)
   Phenobarbital O-Glucuronide [extracellular space] <=> Phenobarbital O-Glucuronide [periplasm]

838. Glucuronate transport in via proton symport Phenobarbital O-Glucuronide, periplasmatic (OH_PBL_GLCt2pp)
   H+ [periplasm] + Phenobarbital O-Glucuronide [periplasm] => H+ [cytosol] + Phenobarbital O-Glucuronide [cytosol]

839. beta-glucuronidase reaction product export P-Hydroxyphenobarbital, periplasmatic (OH_PBLtepp)
   P-Hydroxyphenobarbital [cytosol] => P-Hydroxyphenobarbital [periplasm]

840. P-Hydroxyphenobarbital diffusion extracellular to periplasm (OH_PBLtex)
   P-Hydroxyphenobarbital [extracellular space] <=> P-Hydroxyphenobarbital [periplasm]

841. Oxalate secretion by diffusion, periplasmatic (OXAtepp)
   oxalate(2-) [cytosol] => oxalate(2-) [periplasm]

842. oxalate(2-) diffusion extracellular to periplasm (OXAtex)
   oxalate(2-) [extracellular space] <=> oxalate(2-) [periplasm]

843. phenylacetate diffusion extracellular to periplasm (PACtex)
   phenylacetate [extracellular space] <=> phenylacetate [periplasm]

844. phenylacetate transport in via proton symporter, periplasmatic (PACt2rpp)
   H+ [periplasm] + phenylacetate [periplasm] <=> H+ [cytosol] + phenylacetate [cytosol]

845. Lead diffusion extracellular to periplasm (PBtex)
   Lead [extracellular space] <=> Lead [periplasm]

846. Lead (Pb+2) ABC transporter, periplasmatic (PBtpp)
   ATP [cytosol] + H2O [cytosol] + Lead [cytosol] => ADP [cytosol] + H+ [cytosol] + Lead [periplasm] + phosphate [cytosol]

847. p-Cresol diffusion extracellular to periplasm (PCRESOLtex)
   p-Cresol [extracellular space] <=> p-Cresol [periplasm]

848. p-cresol transport via proton symport, periplasmatic (PCRESOLt2rpp)
   H+ [periplasm] + p-Cresol [periplasm] <=> H+ [cytosol] + p-Cresol [cytosol]

849. Protoheme diffusion extracellular to periplasm (PHEMEtex)
   Protoheme [extracellular space] <=> Protoheme [periplasm]

850. Heme transport via ABC system, periplasmatic (HEMEtipp)
   ATP [cytosol] + H2O [cytosol] + Protoheme [periplasm] => ADP [cytosol] + H+ [cytosol] + Protoheme [cytosol] + phosphate [cytosol]

851. L-phenylalanine diffusion extracellular to periplasm (PHE_Ltex)
   L-phenylalanine [extracellular space] <=> L-phenylalanine [periplasm]

852. L-phenylalanine transport via proton symport, periplasmatic (PHEt2pp)
   H+ [periplasm] + L-phenylalanine [periplasm] => H+ [cytosol] + L-phenylalanine [cytosol]

853. Transport of L-Phenylalanine  via Diffusion, periplasmatic (PHEtecpp)
   L-phenylalanine [periplasm] <=> L-phenylalanine [cytosol]

854. 3-(3-Hydroxyphenyl)Propionate Glucuronide diffusion extracellular to periplasm (PHPPA_GLCtex)
   3-(3-Hydroxyphenyl)Propionate Glucuronide [extracellular space] <=> 3-(3-Hydroxyphenyl)Propionate Glucuronide [periplasm]

855. Glucuronate transport in via proton symport 3-(3-Hydroxyphenyl)Propionate Glucuronide, periplasmatic (PHPPA_GLCt2pp)
   H+ [periplasm] + 3-(3-Hydroxyphenyl)Propionate Glucuronide [periplasm] => H+ [cytosol] + 3-(3-Hydroxyphenyl)Propionate Glucuronide [cytosol]

856. beta-glucuronidase reaction product export 3-(3-hydroxyphenyl)propionate, periplasmatic (PHPPAtepp)
   p-hydroxyphenylpropionic acid [cytosol] => p-hydroxyphenylpropionic acid [periplasm]

857. p-hydroxyphenylpropionic acid diffusion extracellular to periplasm (PHPPAtex)
   p-hydroxyphenylpropionic acid [extracellular space] <=> p-hydroxyphenylpropionic acid [periplasm]

858. Phenacetin Glucuronide diffusion extracellular to periplasm (PHTN_GLCtex)
   Phenacetin Glucuronide [extracellular space] <=> Phenacetin Glucuronide [periplasm]

859. Glucuronate transport in via proton symport Phenacetin Glucuronide, periplasmatic (PHTN_GLCt2pp)
   H+ [periplasm] + Phenacetin Glucuronide [periplasm] => H+ [cytosol] + Phenacetin Glucuronide [cytosol]

860. Pimelate diffusion extracellular to periplasm (PIMEtex)
   Pimelate [extracellular space] <=> Pimelate [periplasm]

861. pimelate transport via diffusion, reversible, periplasmatic (PIMEtrpp)
   Pimelate [periplasm] <=> Pimelate [cytosol]

862. phosphate transport via ABC system, periplasmatic (PIabcpp)
   ATP [cytosol] + H2O [cytosol] + phosphate [periplasm] => ADP [cytosol] + H+ [cytosol] + 2 phosphate [cytosol]

863. PIt6b irreversible, periplasmatic (PIt6bipp)
   H+ [periplasm] + phosphate [periplasm] => H+ [cytosol] + phosphate [cytosol]

864. PIt7ir, periplasmatic (PIt7irpp)
   3 Sodium [periplasm] + phosphate [periplasm] => 3 Sodium [cytosol] + phosphate [cytosol]

865. hydrogenphosphate diffusion extracellular to periplasm (PItex)
   phosphate [extracellular space] <=> phosphate [periplasm]

866. (R)-Pantothenate diffusion extracellular to periplasm (PNTO_Rtex)
   (R)-Pantothenate [extracellular space] <=> (R)-Pantothenate [periplasm]

867. Pantothenate sodium symporter, periplasmatic (PNTOt4pp)
   Sodium [periplasm] + (R)-Pantothenate [periplasm] => Sodium [cytosol] + (R)-Pantothenate [cytosol]

868. Propionate transport via proton symport reversible, periplasmatic (PPAt2rpp)
   H+ [cytosol] + Propionate [cytosol] <=> H+ [periplasm] + Propionate [periplasm]

869. propionate diffusion extracellular to periplasm (PPAtex)
   Propionate [extracellular space] <=> Propionate [periplasm]

870. Diphosphate exporter, periplasmatic (PPItepp)
   Diphosphate [cytosol] => Diphosphate [periplasm]

871. Diphosphate diffusion extracellular to periplasm (PPItex)
   Diphosphate [extracellular space] <=> Diphosphate [periplasm]

872. Phenylpropanoate diffusion extracellular to periplasm (PPPNtex)
   Phenylpropanoate [extracellular space] <=> Phenylpropanoate [periplasm]

873. 3-phenylpropionate transport via proton symport, reversible, periplasmatic (PPPNt2rpp)
   H+ [periplasm] + Phenylpropanoate [periplasm] <=> H+ [cytosol] + Phenylpropanoate [cytosol]

874. Probenecid Acyl Beta-D-Glucuronide diffusion extracellular to periplasm (PROB_GLCtex)
   Probenecid Acyl Beta-D-Glucuronide [extracellular space] <=> Probenecid Acyl Beta-D-Glucuronide [periplasm]

875. Glucuronate transport in via proton symport Probenecid Acyl Beta-D-Glucuronide, periplasmatic (PROB_GLCt2pp)
   H+ [periplasm] + Probenecid Acyl Beta-D-Glucuronide [periplasm] => H+ [cytosol] + Probenecid Acyl Beta-D-Glucuronide [cytosol]

876. beta-glucuronidase reaction product export Probenecid, periplasmatic (PROBtepp)
   Probenecid [cytosol] => Probenecid [periplasm]

877. Probenecid diffusion extracellular to periplasm (PROBtex)
   Probenecid [extracellular space] <=> Probenecid [periplasm]

878. Prontosil Glucuronide diffusion extracellular to periplasm (PRONT_GLCtex)
   Prontosil Glucuronide [extracellular space] <=> Prontosil Glucuronide [periplasm]

879. Glucuronate transport in via proton symport Prontosil Glucuronide, periplasmatic (PRONT_GLCt2pp)
   H+ [periplasm] + Prontosil Glucuronide [periplasm] => H+ [cytosol] + Prontosil Glucuronide [cytosol]

880. beta-glucuronidase reaction product export Prontosil, periplasmatic (PRONTtepp)
   Prontosil [cytosol] => Prontosil [periplasm]

881. Prontosil diffusion extracellular to periplasm (PRONTtex)
   Prontosil [extracellular space] <=> Prontosil [periplasm]

882. Propranolol Glucuronide diffusion extracellular to periplasm (PROPL_GLCtex)
   Propranolol Glucuronide [extracellular space] <=> Propranolol Glucuronide [periplasm]

883. Glucuronate transport in via proton symport Propranolol Glucuronide, periplasmatic (PROPL_GLCt2pp)
   H+ [periplasm] + Propranolol Glucuronide [periplasm] => H+ [cytosol] + Propranolol Glucuronide [cytosol]

884. beta-glucuronidase reaction product export Propranolol, periplasmatic (PROPLtepp)
   Propranolol [cytosol] => Propranolol [periplasm]

885. Propranolol diffusion extracellular to periplasm (PROPLtex)
   Propranolol [extracellular space] <=> Propranolol [periplasm]

886. L-proline diffusion extracellular to periplasm (PRO_Ltex)
   L-proline [extracellular space] <=> L-proline [periplasm]

887. Transport of Proline via Pat4, periplasmatic (PROPAT4tepp)
   L-proline [periplasm] <=> L-proline [cytosol]

888. L-proline transport via ABC system, periplasmatic (PROabcpp)
   ATP [cytosol] + H2O [cytosol] + L-proline [periplasm] => ADP [cytosol] + H+ [cytosol] + phosphate [cytosol] + L-proline [cytosol]

889. L proline transport in via proton symport, periplasmatic (PROt2pp)
   H+ [periplasm] + L-proline [periplasm] => H+ [cytosol] + L-proline [cytosol]

890. Na+/Proline-L Symporter, periplasmatic (PROt4pp)
   Sodium [periplasm] + L-proline [periplasm] => Sodium [cytosol] + L-proline [cytosol]

891. Paroxetine Mii Glucuronide diffusion extracellular to periplasm (PRX_MII_GLCtex)
   Paroxetine Mii Glucuronide [extracellular space] <=> Paroxetine Mii Glucuronide [periplasm]

892. Glucuronate transport in via proton symport Paroxetine Mii Glucuronide, periplasmatic (PRX_MII_GLCt2pp)
   H+ [periplasm] + Paroxetine Mii Glucuronide [periplasm] => H+ [cytosol] + Paroxetine Mii Glucuronide [cytosol]

893. beta-glucuronidase reaction product export Paroxetine Mii, periplasmatic (PRX_MIItepp)
   Paroxetine Mii [cytosol] => Paroxetine Mii [periplasm]

894. Paroxetine Mii diffusion extracellular to periplasm (PRX_MIItex)
   Paroxetine Mii [extracellular space] <=> Paroxetine Mii [periplasm]

895. Paroxetine Mi Glucuronide diffusion extracellular to periplasm (PRX_MI_GLCtex)
   Paroxetine Mi Glucuronide [extracellular space] <=> Paroxetine Mi Glucuronide [periplasm]

896. Glucuronate transport in via proton symport Paroxetine Mi Glucuronide, periplasmatic (PRX_MI_GLCt2pp)
   H+ [periplasm] + Paroxetine Mi Glucuronide [periplasm] => H+ [cytosol] + Paroxetine Mi Glucuronide [cytosol]

897. beta-glucuronidase reaction product export Paroxetine Mi, periplasmatic (PRX_MItepp)
   Paroxetine Mi [cytosol] => Paroxetine Mi [periplasm]

898. Paroxetine Mi diffusion extracellular to periplasm (PRX_MItex)
   Paroxetine Mi [extracellular space] <=> Paroxetine Mi [periplasm]

899. pitavastatin-glucuronide diffusion extracellular to periplasm (PTVSTGLUCtex)
   pitavastatin-glucuronide [extracellular space] <=> pitavastatin-glucuronide [periplasm]

900. Glucuronate transport in via proton symport pitavastatin-glucuronide, periplasmatic (PTVSTGLUCt2pp)
   H+ [periplasm] + pitavastatin-glucuronide [periplasm] => H+ [cytosol] + pitavastatin-glucuronide [cytosol]

901. beta-glucuronidase reaction product export pitavastatin, periplasmatic (PTVSTtepp)
   pitavastatin [cytosol] => pitavastatin [periplasm]

902. pitavastatin diffusion extracellular to periplasm (PTVSTtex)
   pitavastatin [extracellular space] <=> pitavastatin [periplasm]

903. pravastatin glucuronide diffusion extracellular to periplasm (PVSGLUCtex)
   pravastatin glucuronide [extracellular space] <=> pravastatin glucuronide [periplasm]

904. Glucuronate transport in via proton symport pravastatin glucuronide, periplasmatic (PVSGLUCt2pp)
   H+ [periplasm] + pravastatin glucuronide [periplasm] => H+ [cytosol] + pravastatin glucuronide [cytosol]

905. beta-glucuronidase reaction product export pravastatin, periplasmatic (PVStepp)
   pravastatin [cytosol] => pravastatin [periplasm]

906. pravastatin diffusion extracellular to periplasm (PVStex)
   pravastatin [extracellular space] <=> pravastatin [periplasm]

907. Pyridoxamine diffusion extracellular to periplasm (PYDAMtex)
   Pyridoxamine [extracellular space] <=> Pyridoxamine [periplasm]

908. Pyridoxamine transport via ECF transporter, periplasmatic (PYDAMabcpp)
   ATP [cytosol] + H2O [cytosol] + Pyridoxamine [periplasm] => ADP [cytosol] + H+ [cytosol] + phosphate [cytosol] + Pyridoxamine [cytosol]

909. Pyridoxine diffusion extracellular to periplasm (PYDXNtex)
   Pyridoxine [extracellular space] <=> Pyridoxine [periplasm]

910. Pyridoxine transport via ECF transporter, periplasmatic (PYDXNabcpp)
   ATP [cytosol] + H2O [cytosol] + Pyridoxine [periplasm] => ADP [cytosol] + H+ [cytosol] + phosphate [cytosol] + Pyridoxine [cytosol]

911. Pyridoxal diffusion extracellular to periplasm (PYDXtex)
   Pyridoxal [extracellular space] <=> Pyridoxal [periplasm]

912. Pyridoxal transport via ECF transporter, periplasmatic (PYDXabcpp)
   ATP [cytosol] + H2O [cytosol] + Pyridoxal [periplasm] => ADP [cytosol] + H+ [cytosol] + phosphate [cytosol] + Pyridoxal [cytosol]

913. Lactam N-Glucuronide Of R406 diffusion extracellular to periplasm (R406_GLCtex)
   Lactam N-Glucuronide Of R406 [extracellular space] <=> Lactam N-Glucuronide Of R406 [periplasm]

914. Glucuronate transport in via proton symport Lactam N-Glucuronide Of R406, periplasmatic (R406_GLCt2pp)
   H+ [periplasm] + Lactam N-Glucuronide Of R406 [periplasm] => H+ [cytosol] + Lactam N-Glucuronide Of R406 [cytosol]

915. beta-glucuronidase reaction product export R406, periplasmatic (R406tepp)
   R406 [cytosol] => R406 [periplasm]

916. R406 diffusion extracellular to periplasm (R406tex)
   R406 [extracellular space] <=> R406 [periplasm]

917. Glucuronide R529 diffusion extracellular to periplasm (R529_GLCtex)
   Glucuronide R529 [extracellular space] <=> Glucuronide R529 [periplasm]

918. Glucuronate transport in via proton symport Glucuronide R529, periplasmatic (R529_GLCt2pp)
   H+ [periplasm] + Glucuronide R529 [periplasm] => H+ [cytosol] + Glucuronide R529 [cytosol]

919. beta-glucuronidase reaction product export R529, periplasmatic (R529tepp)
   R529 [cytosol] => R529 [periplasm]

920. R529 diffusion extracellular to periplasm (R529tex)
   R529 [extracellular space] <=> R529 [periplasm]

921. R788 (Fostamatinib) diffusion extracellular to periplasm (R788tex)
   R788 (Fostamatinib) [extracellular space] <=> R788 (Fostamatinib) [periplasm]

922. regorafenib-N-?î?Ö-glucuronide diffusion extracellular to periplasm (REGFNB_GLCtex)
   regorafenib-N-ß-glucuronide [extracellular space] <=> regorafenib-N-ß-glucuronide [periplasm]

923. Glucuronate transport in via proton symport regorafenib-glucuronide, periplasmatic (REGFNB_GLCt2pp)
   H+ [periplasm] + regorafenib-N-ß-glucuronide [periplasm] => H+ [cytosol] + regorafenib-N-ß-glucuronide [cytosol]

924. beta-glucuronidase reaction product export regorafenib, periplasmatic (REGFNBtepp)
   Regorafenib [cytosol] => Regorafenib [periplasm]

925. Regorafenib diffusion extracellular to periplasm (REGFNBtex)
   Regorafenib [extracellular space] <=> Regorafenib [periplasm]

926. Repaglinide Acyl-Beta-D-Glucuronide diffusion extracellular to periplasm (REP_GLCtex)
   Repaglinide Acyl-Beta-D-Glucuronide [extracellular space] <=> Repaglinide Acyl-Beta-D-Glucuronide [periplasm]

927. Glucuronate transport in via proton symport Repaglinide Acyl-Beta-D-Glucuronide, periplasmatic (REP_GLCt2pp)
   H+ [periplasm] + Repaglinide Acyl-Beta-D-Glucuronide [periplasm] => H+ [cytosol] + Repaglinide Acyl-Beta-D-Glucuronide [cytosol]

928. beta-glucuronidase reaction product export Repaglinide, periplasmatic (REPtepp)
   Repaglinide [cytosol] => Repaglinide [periplasm]

929. Repaglinide diffusion extracellular to periplasm (REPtex)
   Repaglinide [extracellular space] <=> Repaglinide [periplasm]

930. Riboflavin diffusion extracellular to periplasm (RIBFLVtex)
   Riboflavin [extracellular space] <=> Riboflavin [periplasm]

931. riboflavin transport in via proton symport reversible, periplasmatic (RIBFLVt2rpp)
   H+ [periplasm] + Riboflavin [periplasm] <=> H+ [cytosol] + Riboflavin [cytosol]

932. D-ribose diffusion extracellular to periplasm (RIB_Dtex)
   D-ribose [extracellular space] <=> D-ribose [periplasm]

933. D-ribose transport via ABC system, periplasmatic (RIBabcpp), EC 3.6.3.17
   ATP [cytosol] + H2O [cytosol] + D-ribose [periplasm] => ADP [cytosol] + H+ [cytosol] + phosphate [cytosol] + D-ribose [cytosol]

934. D-ribose transport out via ABC system, periplasmatic (RIBABCtepp)
   ATP [cytosol] + H2O [cytosol] + D-ribose [cytosol] => ADP [cytosol] + H+ [cytosol] + phosphate [cytosol] + D-ribose [periplasm]

935. L-Rhamnose diffusion extracellular to periplasm (RMNtex)
   L-Rhamnose [extracellular space] <=> L-Rhamnose [periplasm]

936. L-rhamnose transport via proton symport, periplasmatic (RMNt2pp)
   H+ [periplasm] + L-Rhamnose [periplasm] <=> H+ [cytosol] + L-Rhamnose [cytosol]

937. SKF 104557 Carbamyl Glucuronide diffusion extracellular to periplasm (RPN_104557_CB_GLCtex)
   SKF 104557 Carbamyl Glucuronide [extracellular space] <=> SKF 104557 Carbamyl Glucuronide [periplasm]

938. Glucuronate transport in via proton symport SKF 104557 Carbamyl Glucuronide, periplasmatic (RPN_104557_CB_GLCt2pp)
   H+ [periplasm] + SKF 104557 Carbamyl Glucuronide [periplasm] => H+ [cytosol] + SKF 104557 Carbamyl Glucuronide [cytosol]

939. beta-glucuronidase reaction product export SKF 104557  (N-Despropyl Ropinirole), periplasmatic (RPN_104557tepp)
   SKF 104557 (N-Despropyl Ropinirole) [cytosol] => SKF 104557 (N-Despropyl Ropinirole) [periplasm]

940. SKF 104557  (N-Despropyl Ropinirole) diffusion extracellular to periplasm (RPN_104557tex)
   SKF 104557 (N-Despropyl Ropinirole) [extracellular space] <=> SKF 104557 (N-Despropyl Ropinirole) [periplasm]

941. SKF 96990 Glucuronide diffusion extracellular to periplasm (RPN_96990_GLCtex)
   SKF 96990 Glucuronide [extracellular space] <=> SKF 96990 Glucuronide [periplasm]

942. Glucuronate transport in via proton symport SKF 96990 Glucuronide, periplasmatic (RPN_96990_GLCt2pp)
   H+ [periplasm] + SKF 96990 Glucuronide [periplasm] => H+ [cytosol] + SKF 96990 Glucuronide [cytosol]

943. beta-glucuronidase reaction product export SKF 96990, periplasmatic (RPN_96990tepp)
   SKF 96990 [cytosol] => SKF 96990 [periplasm]

944. SKF 96990 diffusion extracellular to periplasm (RPN_96990tex)
   SKF 96990 [extracellular space] <=> SKF 96990 [periplasm]

945. SKF 89124 Glucuronide diffusion extracellular to periplasm (RPN_OH_GLCtex)
   SKF 89124 Glucuronide [extracellular space] <=> SKF 89124 Glucuronide [periplasm]

946. Glucuronate transport in via proton symport SKF 89124 Glucuronide, periplasmatic (RPN_OH_GLCt2pp)
   H+ [periplasm] + SKF 89124 Glucuronide [periplasm] => H+ [cytosol] + SKF 89124 Glucuronide [cytosol]

947. beta-glucuronidase reaction product export Hydroxy Ropinirole, periplasmatic (RPN_OHtepp)
   Hydroxy Ropinirole [cytosol] => Hydroxy Ropinirole [periplasm]

948. Hydroxy Ropinirole diffusion extracellular to periplasm (RPN_OHtex)
   Hydroxy Ropinirole [extracellular space] <=> Hydroxy Ropinirole [periplasm]

949. rosuvastatin-glucuronide diffusion extracellular to periplasm (RSVGLUCtex)
   rosuvastatin-glucuronide [extracellular space] <=> rosuvastatin-glucuronide [periplasm]

950. Glucuronate transport in via proton symport rosuvastatin-glucuronide, periplasmatic (RSVGLUCt2pp)
   H+ [periplasm] + rosuvastatin-glucuronide [periplasm] => H+ [cytosol] + rosuvastatin-glucuronide [cytosol]

951. beta-glucuronidase reaction product export rosuvastatin, periplasmatic (RSVtepp)
   rosuvastatin [cytosol] => rosuvastatin [periplasm]

952. rosuvastatin diffusion extracellular to periplasm (RSVtex)
   rosuvastatin [extracellular space] <=> rosuvastatin [periplasm]

953. R-6-Hydroxywarfarin Glucuronate diffusion extracellular to periplasm (R_6OH_WARF_GLCtex)
   R-6-Hydroxywarfarin Glucuronate [extracellular space] <=> R-6-Hydroxywarfarin Glucuronate [periplasm]

954. Glucuronate transport in via proton symport R-6-Hydroxywarfarin Glucuronate, periplasmatic (R_6OH_WARF_GLCt2pp)
   R-6-Hydroxywarfarin Glucuronate [periplasm] + H+ [periplasm] => R-6-Hydroxywarfarin Glucuronate [cytosol] + H+ [cytosol]

955. beta-glucuronidase reaction product export R-6-Hydroxywarfarin, periplasmatic (R_6OH_WARFtepp)
   R-6-Hydroxywarfarin [cytosol] => R-6-Hydroxywarfarin [periplasm]

956. R-6-Hydroxywarfarin diffusion extracellular to periplasm (R_6OH_WARFtex)
   R-6-Hydroxywarfarin [extracellular space] <=> R-6-Hydroxywarfarin [periplasm]

957. R-7-Hydroxy Warfarin Glucuronate diffusion extracellular to periplasm (R_7OH_WARF_GLCtex)
   R-7-Hydroxy Warfarin Glucuronate [extracellular space] <=> R-7-Hydroxy Warfarin Glucuronate [periplasm]

958. Glucuronate transport in via proton symport R-7-Hydroxy Warfarin Glucuronate, periplasmatic (R_7OH_WARF_GLCt2pp)
   R-7-Hydroxy Warfarin Glucuronate [periplasm] + H+ [periplasm] => R-7-Hydroxy Warfarin Glucuronate [cytosol] + H+ [cytosol]

959. beta-glucuronidase reaction product export R-7-Hydroxywarfarin, periplasmatic (R_7OH_WARFtepp)
   R-7-Hydroxywarfarin [cytosol] => R-7-Hydroxywarfarin [periplasm]

960. R-7-Hydroxywarfarin diffusion extracellular to periplasm (R_7OH_WARFtex)
   R-7-Hydroxywarfarin [extracellular space] <=> R-7-Hydroxywarfarin [periplasm]

961. R-8-Hydroxywarfarin Glucuronate diffusion extracellular to periplasm (R_8OH_WARF_GLCtex)
   R-8-Hydroxywarfarin Glucuronate [extracellular space] <=> R-8-Hydroxywarfarin Glucuronate [periplasm]

962. Glucuronate transport in via proton symport R-8-Hydroxywarfarin Glucuronate, periplasmatic (R_8OH_WARF_GLCt2pp)
   R-8-Hydroxywarfarin Glucuronate [periplasm] + H+ [periplasm] => R-8-Hydroxywarfarin Glucuronate [cytosol] + H+ [cytosol]

963. beta-glucuronidase reaction product export R-8-Hydroxywarfarin, periplasmatic (R_8OH_WARFtepp)
   R-8-Hydroxywarfarin [cytosol] => R-8-Hydroxywarfarin [periplasm]

964. R-8-Hydroxywarfarin diffusion extracellular to periplasm (R_8OH_WARFtex)
   R-8-Hydroxywarfarin [extracellular space] <=> R-8-Hydroxywarfarin [periplasm]

965. Salicin diffusion extracellular to periplasm (SALCNtex)
   Salicin [extracellular space] <=> Salicin [periplasm]

966. salicin transport via PEP:Pyr PTS, periplasmatic (SALCptspp)
   Phosphoenolpyruvate [cytosol] + Salicin [periplasm] => Pyruvate [cytosol] + Salicin 6-phosphate [cytosol]

967. D-glucitol diffusion extracellular to periplasm (SBT_Dtex)
   D-glucitol [extracellular space] <=> D-glucitol [periplasm]

968. D sorbitol transport via PEPPyr PTS, periplasmatic (SBTptspp)
   Phosphoenolpyruvate [cytosol] + D-glucitol [periplasm] => Pyruvate [cytosol] + D-Sorbitol 6-phosphate [cytosol]

969. beta-glucuronidase reaction product export Sb-611855 (Intermediate Of M3), periplasmatic (SB_611855tepp)
   Sb-611855 (Intermediate Of M3) [cytosol] => Sb-611855 (Intermediate Of M3) [periplasm]

970. Sb-611855 (Intermediate Of M3) diffusion extracellular to periplasm (SB_611855tex)
   Sb-611855 (Intermediate Of M3) [extracellular space] <=> Sb-611855 (Intermediate Of M3) [periplasm]

971. beta-glucuronidase reaction product export Sb_Y (Intermediate Of M4), periplasmatic (SB_Ytepp)
   Sb_Y (Intermediate Of M4) [cytosol] => Sb_Y (Intermediate Of M4) [periplasm]

972. Sb_Y (Intermediate Of M4) diffusion extracellular to periplasm (SB_Ytex)
   Sb_Y (Intermediate Of M4) [extracellular space] <=> Sb_Y (Intermediate Of M4) [periplasm]

973. SCH 488128 diffusion extracellular to periplasm (SCH_488128tex)
   SCH 488128 [extracellular space] <=> SCH 488128 [periplasm]

974. Glucuronate transport in via proton symport SCH 488128, periplasmatic (SCH_488128t2pp)
   H+ [periplasm] + SCH 488128 [periplasm] => H+ [cytosol] + SCH 488128 [cytosol]

975. SCH 57871 Glucuronide diffusion extracellular to periplasm (SCH_57871_GLCtex)
   SCH 57871 Glucuronide [extracellular space] <=> SCH 57871 Glucuronide [periplasm]

976. Glucuronate transport in via proton symport SCH 57871 Glucuronide, periplasmatic (SCH_57871_GLCt2pp)
   H+ [periplasm] + SCH 57871 Glucuronide [periplasm] => H+ [cytosol] + SCH 57871 Glucuronide [cytosol]